iGD1575_refined_model (diCenzo-GC/Tn-Core): Ascorbate and aldarate metabolism
Organism: an organism or community that the file does not name
5 reactions and 2 genes.
The model file names no subsystems; reactions are grouped by the subsystem or pathway that their identifiers have in BiGG, VMH, KEGG or MetaCyc, so a group may be only a fragment of its pathway.

1. 5-Dehydro-4-deoxy-D-glucarate hydro-lyase (decarboxylating) (rxn01634_c0), EC 4.2.1.41
   H+ + 5-Dehydro-4-deoxy-D-glucarate → CO2 + H2O + 2,5-Dioxopentanoate  (cytosol)
   Genes: sma1440
   Note: PROTEIN_ASSOCIATION:sma1440;KEGG_RID:R02279;PROTEIN_CLASS:4.2.1.41

2. 2-Dehydro-3-deoxy-L-arabinonate hydro-lyase (rxn01633_c0), EC 4.2.1.141, 4.2.1.43
   2-Dehydro-3-deoxy-L-pentonate ⇌ H2O + 2,5-Dioxopentanoate  (cytosol)
   Genes: unknown gene
   Note: PROTEIN_ASSOCIATION:Unknown;PROTEIN_CLASS:1.1.1.376

3. L-Arabinose:NAD+ 1-oxidoreductase (rxn01289_c0), EC 1.1.1.46
   NAD + L-Arabinose ⇌ H+ + NADH + L-Arabinono-1,4-lactone  (cytosol)
   Genes: unknown gene
   Note: PROTEIN_ASSOCIATION:Unknown;PROTEIN_CLASS:1.1.1.376

4. L-Arabinono-1,4-lactone lactonohydrolase (rxn01830_c0), EC 3.1.1.15
   H2O + L-Arabinono-1,4-lactone ⇌ H+ + L-Arabinonate  (cytosol)
   Genes: unknown gene
   Note: PROTEIN_ASSOCIATION:Unknown;PROTEIN_CLASS:3.1.1.15

5. L-Arabinonate hydro-lyase (rxn01828_c0), EC 4.2.1.25
   L-Arabinonate → H2O + 2-Dehydro-3-deoxy-L-pentonate  (cytosol)
   Genes: smb20890
   Note: PROTEIN_ASSOCIATION:ilvD5;KEGG_RID:R02522;PROTEIN_CLASS:4.2.1.25

Genes: sma1440, smb20890